Reactions with no subsystem in Rhodopseudomonas palustris BisA53
Subsystem of EMBL GEMs Rhodopseudomonas palustris BisA53, a genome-scale metabolic model of Rhodopseudomonas palustris BisA53. It holds 20 reactions and 14 genes.

reaction | equation | compartment | EC | gene rule | PMID
ASR2: Arsenate reductase (thioredoxin) | Arsenate + Reduced thioredoxin → Arsenite + H2O + Oxidized thioredoxin | cytosol | 1.20.4.4 | WP_011665861.1 | -
ECOAH5_2: 3 hydroxyacyl CoA dehydratase  3 hydroxydodecanoyl CoA | (S)-3-Hydroxydodecanoyl-CoA ⇌ H2O + Trans Dodec 2 enoyl CoA | cytosol | - | WP_011665197.1 | -
GRXR: Glutaredoxin reductase | Glutaredoxin (oxidized) + 2 Reduced glutathione → Glutaredoxin (reduced) + Oxidized glutathione | cytosol | 1.8.4.2 | WP_011661608.1 or WP_011663055.1 | -
SCYSSL_1: SCYSSL | 2 Reduced glutathione + S-Sulfo-L-cysteine ⇌ L-Cysteine + Oxidized glutathione + H+ + Sulfite | cytosol | - | - | -
Growth: Biomass reaction | 0.000215957 10-Formyltetrahydrofolate + 0.497466 L-Alanine + 0.000215957 S-Adenosyl-L-methionine + 0.286451 L-Arginine + 0.233442 L-Asparagine + 0.233442 L-Aspartate + 52.4155 ATP + 0.00504062 Calcium + 0.00504062 Chloride + 0.000557809 CoA + 9.68419e-05 Co2+ + 0.129292 CTP + 0.000686609 Cu2+ + 0.0886878 L-Cysteine + 0.0253397 DATP + 0.0261638 DCTP + 0.0261638 DGTP + 0.0253397 DTTP + 0.000215957 FAD + 0.00650293 Fe2+ + 0.00756142 Fe3+ + 0.254849 L-Glutamine + 0.254849 L-Glutamate + 0.59329 Glycine + 0.208303 GTP + 47.0666 H2O + 0.0917461 L-Histidine + 0.281354 L-Isoleucine + 0.189029 Potassium + 0.436303 L-Leucine + 0.332324 L-Lysine + 0.148832 L-Methionine + 0.00840103 Magnesium + 0.000215957 5,10-Methylenetetrahydrofolate + 0.000669178 Mn2+ + 9.68419e-05 Menaquinol 8 + 0.00177318 NAD+ + 0.000432883 NADP+ + 0.179414 L-Phenylalanine + 0.214074 L-Proline + 0.000215957 Pyridoxal 5'-phosphate + 0.000215957 Riboflavin + 0.208977 L-Serine + 0.004201 Sulfate + 0.000215957 5,6,7,8-Tetrahydrofolate + 0.000215957 Thiamine diphosphate + 0.245675 L-Threonine + 0.0550478 L-Tryptophan + 0.133541 L-Tyrosine + 0.0968419 Undecaprenyl-diphospho-N-acetylmuramoyl-(N-acetylglucosamine)-L-ala-D-glu-meso-2,6-diaminopimeloyl-D-ala-D-ala + 0.139553 UTP + 0.409798 L-Valine + 0.000330231 Zinc → 52.2462 ADP + 52.2462 H+ + 52.242 Phosphate + 0.749462 Diphosphate | cytosol | - | - | -
GTHPe_1: Glutathione peroxidase | Oxidized glutathione + 2 H2O ⇌ 2 Reduced glutathione + Hydrogen peroxide | extracellular space | - | WP_011665099.1 | -
HACD1_2: 3 hydroxyacyl CoA dehydrogenase  acetoacetyl CoA | Acetoacetyl-CoA + H+ + NADH ⇌ NAD+ + S 3 Hydroxybutyryl CoA | cytosol | - | WP_011666220.1 | -
ECOAH1_2: 3 hydroxyacyl CoA dehydratase  3 hydroxybutanoyl CoA | S 3 Hydroxybutyryl CoA ⇌ Crotonoyl-CoA + H2O | cytosol | - | WP_011665197.1 | -
KAT2: 3-ketoacyl-CoA thiolase | 3-Oxohexanoyl-CoA + CoA → Acetyl-CoA + Butanoyl-CoA | cytosol | 2.3.1.9 | WP_011665218.1 | -
HMGCOASi: Hydroxymethylglutaryl CoA synthase (ir) | Acetoacetyl-CoA + Acetyl-CoA + H2O → CoA + H+ + Hydroxymethylglutaryl CoA | cytosol | 2.3.3.10 | - | -
POR_2: Pyruvate synthase | CoA + Pyruvate + Ferredoxin (oxidized form 4:2) ⇌ Acetyl-CoA + CO2 + H+ + Ferredoxin (reduced form 4:2) | cytosol | - | WP_041799437.1 | -
FRNDPR2r_1: Ferredoxin : nadp reductase | H+ + NADH + 2 NADP+ + Ferredoxin (reduced form 4:2) → NAD+ + 2 NADPH + Ferredoxin (oxidized form 4:2) | cytosol | - | WP_011664018.1 | -
NIT1b_1: Nitrogenase | 16 ATP + 16 H2O + 4 Ferredoxin (reduced form 4:2) + Nitrogen → 16 ADP + 6 H+ + H2 + 2 Ammonium + 16 Phosphate + 4 Ferredoxin (oxidized form 4:2) | cytosol | - | WP_011664600.1 and WP_011664601.1 and WP_011664602.1 | -
KAT3: 3-ketoacyl-CoA thiolase | 3-Oxooctanoyl-CoA + CoA → Acetyl-CoA + Hexanoyl-CoA (n-C6:0CoA) | cytosol | 2.3.1.9 | WP_011665218.1 | -
KAT4: 3-ketoacyl-CoA thiolase | 3-Oxodecanoyl-CoA + CoA → Acetyl-CoA + Octanoyl-CoA (n-C8:0CoA) | cytosol | 2.3.1.9 | WP_011665218.1 | -
KAT5: 3-ketoacyl-CoA thiolase | 3-Oxododecanoyl-CoA + CoA → Acetyl-CoA + Decanoyl-CoA (n-C10:0CoA) | cytosol | 2.3.1.9 | WP_011665218.1 | -
KAT6: 3-ketoacyl-CoA thiolase | 3-Oxotetradecanoyl-CoA + CoA → Acetyl-CoA + Dodecanoyl-CoA (n-C12:0CoA) | cytosol | 2.3.1.9 | WP_011665218.1 | -
KAT7: 3-ketoacyl-CoA thiolase | 3-Oxohexadecanoyl-CoA + CoA → Acetyl-CoA + Tetradecanoyl-CoA (n-C14:0CoA) | cytosol | 2.3.1.9 | WP_011665218.1 | -
PGK_1: Phosphoglycerate kinase | 3-Phospho-D-glyceroyl phosphate + ADP ⇌ 3-Phospho-D-glycerate + ATP | cytosol | - | WP_011666099.1 | -
SDPTAi: Succinyldiaminopimelate transaminase | L-Glutamate + N-Succinyl-2-L-amino-6-oxoheptanedioate → 2-Oxoglutarate + N-Succinyl-LL-2,6-diaminoheptanedioate | cytosol | 2.6.1.17 | WP_011666257.1 | -

Genes: WP_011665861.1, WP_011665197.1, WP_011664018.1, WP_011661608.1, WP_011663055.1, WP_011665099.1, WP_011666220.1, WP_011665218.1, WP_011664600.1, WP_011664601.1, WP_011664602.1, WP_011666099.1, WP_041799437.1, WP_011666257.1